A KEGG organism pathway
Organism: Salmonella enterica subsp. enterica serovar Typhimurium DT104 (Prokaryotes > Bacteria > Enterobacteria > Salmonella)
Derived from the reference map by orthology, which does not show that the pathway is active here.

Reaction sequence 1
1) D-Glucose 1-phosphate => dTDP-glucose. dTTP + D-Glucose 1-phosphate <=> Diphosphate + dTDP-glucose (R02328, EC 2.7.7.24). Catalysed by glucose-1-phosphate thymidylyltransferase: rfbA (DT104_21541).
2) dTDP-glucose => dTDP-4-oxo-6-deoxy-D-glucose. dTDP-glucose <=> dTDP-4-oxo-6-deoxy-D-glucose + H2O (R06513, EC 4.2.1.46). Catalysed by dTDP-glucose 4,6-dehydratase: rfbB (DT104_21561), rffG (DT104_39401).
3) dTDP-4-oxo-6-deoxy-D-glucose <=> dTDP-4-dehydro-beta-L-rhamnose (R06514, EC 5.1.3.13). Catalysed by dTDP-4-dehydrorhamnose 3,5-epimerase: rfbC (DT104_21531).
4) dTDP-4-dehydro-beta-L-rhamnose => dTDP-L-rhamnose. dTDP-L-rhamnose + NADP+ <=> dTDP-4-dehydro-beta-L-rhamnose + NADPH + H+ (R02777, EC 1.1.1.133). Catalysed by dTDP-4-dehydrorhamnose reductase: rfbD (DT104_21551).

Further reactions
  D-Glucose 1-phosphate <=> D-Glucose 6-phosphate (R08639, EC 5.4.2.2). Catalysed by phosphoglucomutase: pgm (DT104_07211).
  1D-myo-Inositol 3-phosphate => myo-Inositol. 1D-myo-Inositol 3-phosphate + H2O <=> myo-Inositol + Orthophosphate (R01187, EC 3.1.3.25). Catalysed by myo-inositol-1(or 4)-monophosphatase: suhB (DT104_25981).
  myo-Inositol => 2,4,6/3,5-Pentahydroxycyclohexanone. myo-Inositol + NAD+ <=> 2,4,6/3,5-Pentahydroxycyclohexanone + NADH + H+ (R01183, EC 1.1.1.18). Catalysed by myo-inositol 2-dehydrogenase / D-chiro-inositol 1-dehydrogenase: DT104_44131, DT104_44191.
  D-Glucose => D-Glucose 6-phosphate. ATP + D-Glucose <=> ADP + D-Glucose 6-phosphate (R00299, EC 2.7.1.2). Catalysed by glucokinase: glk (DT104_24611).

Name of this pathway: Streptomycin biosynthesis - Salmonella enterica subsp. enterica serovar Typhimurium DT104
KEGG pathway send00521
Class: Metabolism > Biosynthesis of other secondary metabolites

Modules complete in this genome
  dTDP-L-Rha biosynthesis, Glc-1P => dTDP-L-Rha (M00793)
